SGB_006 (petemeng/metagenomics-best-practices): 3-hydroxypropanoate cycle
Organism: an organism or community that the file does not name
7 reactions and 8 genes.

1. carbonate hydro-lyase (carbon-dioxide-forming) (rxn00102_c0), EC 4.2.1.1
   H+ + H2CO3 ⇌ H2O + CO2  (cytosol)
   Genes: SGB_006__k141_15751_1
   KEGG R00132, R10092; MetaNetX MNXR100482

2. 3-oxopropanoate:NADP+ oxidoreductase (CoA-malonylating) (rxn00532_c0), EC 1.2.1.18
   NADP + CoA + 3-Oxopropanoate ⇌ H+ + NADPH + Malonyl-CoA  (cytosol)
   Genes: SGB_006__k141_51712_3
   KEGG R00740; MetaNetX MNXR106663

3. 3-Hydroxypropionyl-CoA hydro-lyase (rxn02181_c0), EC 4.2.1.17
   3-Hydroxypropanoyl-CoA ⇌ H2O + Acrylyl-CoA  (cytosol)
   Genes: SGB_006__k141_11531_13 or SGB_006__k141_6409_2
   KEGG R03045; MetaNetX MNXR100691

4. propanoyl-CoA:NADP+ 2-oxidoreductase (rxn00668_c0), EC 1.3.1.84
   NADPH + Acrylyl-CoA → NADP + Propionyl-CoA  (cytosol)
   Genes: SGB_006__k141_10752_1
   KEGG R00919; MetaNetX MNXR102415

5. Propanoyl-CoA:carbon-dioxide ligase (ADP-forming) (rxn01355_c0), EC 6.4.1.3
   ATP + H2CO3 + Propionyl-CoA → Phosphate + H+ + ADP + D-methylmalonyl-CoA  (cytosol)
   Genes: SGB_006__k141_31163_2 and SGB_006__k141_31163_4
   KEGG R01859; MetaNetX MNXR103100

6. biotin-carboxyl-carrier-protein:carbon-dioxide ligase (ADP-forming) (rxn06672_c0), EC 6.3.4.14
   ATP + H2CO3 + Holo-[carboxylase] → Phosphate + H+ + ADP + Carboxybiotin-carboxyl-carrier protein  (cytosol)
   Genes: SGB_006__k141_31163_4 or SGB_006__k141_6766_1
   KEGG R04385; MetaNetX MNXR96330

7. butanoyl-CoA:carbon-dioxide ligase (ADP-forming) (rxn14157_c0), EC 6.4.1.3
   4 H+ + ATP + H2CO3 + Butyryl-CoA → Phosphate + ADP + Ethylmalonyl-CoA  (cytosol)
   Genes: SGB_006__k141_31163_2 and SGB_006__k141_31163_4
   KEGG R08924; MetaNetX MNXR112415

Genes: SGB_006__k141_15751_1, SGB_006__k141_51712_3, SGB_006__k141_10752_1, SGB_006__k141_31163_2, SGB_006__k141_31163_4, SGB_006__k141_11531_13, SGB_006__k141_6409_2, SGB_006__k141_6766_1